# Biosynthesis of nucleotide sugars - Oryza brachyantha (malo sina)
KEGG pathway obr01250
Organism: Oryza brachyantha (malo sina) (Eukaryotes > Plants > Monocots > Grass family)
Genes are placed on KEGG's reference pathway by orthology. The organism may not use every step.
Class: Pathway map

UDP-GlcNAc biosynthesis, eukaryotes, Fru-6P => UDP-GlcNAc (module M00892, complete in this genome)
1. D-Fructose 6-phosphate => D-Glucosamine 6-phosphate. L-Glutamine + D-Fructose 6-phosphate <=> L-Glutamate + D-Glucosamine 6-phosphate (R00768, EC 2.6.1.16). Catalysed by glutamine---fructose-6-phosphate transaminase (isomerizing): 102710533, 102717572.
2. D-Glucosamine 6-phosphate => N-Acetyl-D-glucosamine 6-phosphate. Acetyl-CoA + D-Glucosamine 6-phosphate <=> CoA + N-Acetyl-D-glucosamine 6-phosphate (R02058, EC 2.3.1.4). Catalysed by glucosamine-phosphate N-acetyltransferase: 102710235, 102711676.
3. N-Acetyl-D-glucosamine 6-phosphate <=> N-Acetyl-alpha-D-glucosamine 1-phosphate (R08193, EC 5.4.2.3). Catalysed by phosphoacetylglucosamine mutase: 102708260.
4. N-Acetyl-alpha-D-glucosamine 1-phosphate => UDP-N-acetyl-alpha-D-glucosamine. UTP + N-Acetyl-alpha-D-glucosamine 1-phosphate <=> Diphosphate + UDP-N-acetyl-alpha-D-glucosamine (R00416, EC 2.7.7.23). Catalysed by UDP-N-acetylglucosamine/UDP-N-acetylgalactosamine diphosphorylase: 102714456, 102718477.

UDP-Glc biosynthesis, Glc => UDP-Glc (module M00549, complete in this genome)
1. alpha-D-Glucose => alpha-D-Glucose 6-phosphate. ATP + alpha-D-Glucose <=> ADP + alpha-D-Glucose 6-phosphate (R01786, EC 2.7.1.1). Catalysed by hexokinase: 102703260, 102703706, 102707738, 102708539, 102711067, 102713210, 102714644, 102719589, 102720391, 102722808.
2. alpha-D-Glucose 6-phosphate => D-Glucose 1-phosphate. D-Glucose 1-phosphate <=> alpha-D-Glucose 6-phosphate (R00959, EC 5.4.2.2). Catalysed by phosphoglucomutase: 102706040, 102713531.
3. D-Glucose 1-phosphate => UDP-glucose. UTP + D-Glucose 1-phosphate <=> Diphosphate + UDP-glucose (R00289, EC 2.7.7.64, 2.7.7.9). Catalysed by UTP--glucose-1-phosphate uridylyltransferase: 102702411, 102708027; UDP-sugar pyrophosphorylase: 102704348.

UDP-Xyl/L-Ara biosynthesis, UDP-Glc => UDP-Xyl => UDP-L-Ala (module M00997, complete in this genome)
1. UDP-glucose => UDP-glucuronate. UDP-glucose + H2O + 2 NAD+ <=> UDP-glucuronate + 2 NADH + 2 H+ (R00286, EC 1.1.1.22). Catalysed by UDPglucose 6-dehydrogenase: 102703473, 102707448, 102707729, 102708867, 102723033.
2. UDP-glucuronate => UDP-D-xylose. UDP-glucuronate <=> UDP-D-xylose + CO2 (R01384, EC 4.1.1.35). Catalysed by UDP-glucuronate decarboxylase: 102700099, 102700853, 102700896, 102708728, 102716764, 102721250; UDP-apiose/xylose synthase: 102710452.
3. UDP-D-xylose <=> UDP-L-arabinose. UDP-L-arabinose <=> UDP-D-xylose (R01473, EC 5.1.3.5). Catalysed by UDP-arabinose 4-epimerase: 102702958, 102703697, 102705428.

UDP-L-Rha biosynthesis, UDP-Glc => UDP-L-Rha (module M01021, complete in this genome)
1. UDP-glucose => UDP-4-dehydro-6-deoxy-D-glucose. UDP-glucose <=> UDP-4-dehydro-6-deoxy-D-glucose + H2O (R00293, EC 4.2.1.76). Catalysed by UDP-glucose 4,6-dehydratase: 102703367, 102717048.
2. UDP-4-dehydro-6-deoxy-D-glucose <=> UDP-4-keto-rhamnose (R08704, EC 1.1.1.-, 5.1.3.-). Catalysed by 3,5-epimerase/4-reductase: 102712502.
3. UDP-4-keto-rhamnose => UDP-L-rhamnose. UDP-4-keto-rhamnose + NADPH + H+ <=> UDP-L-rhamnose + NADP+ (R08705, EC 1.1.1.-). Catalysed by 3,5-epimerase/4-reductase: 102712502.

UDP-GlcA biosynthesis, myo-inositol => GlcA => UDP-GlcA (module M00994, complete in this genome)
1. myo-Inositol => D-Glucuronate. myo-Inositol + Oxygen <=> D-Glucuronate + H2O (R01184, EC 1.13.99.1). Catalysed by inositol oxygenase: 102721453.
2. D-Glucuronate => D-Glucuronate 1-phosphate. ATP + D-Glucuronate <=> ADP + D-Glucuronate 1-phosphate (R01476, EC 2.7.1.43). Catalysed by glucuronokinase: 102700277.
3. D-Glucuronate 1-phosphate => UDP-glucuronate. UTP + D-Glucuronate 1-phosphate <=> Diphosphate + UDP-glucuronate (R01381, EC 2.7.7.64). Catalysed by UDP-sugar pyrophosphorylase: 102704348.

GDP-Man biosynthesis, Man => GDP-Man (module M01015, complete in this genome)
1. D-Mannose => D-Mannose 6-phosphate. ATP + D-Mannose <=> ADP + D-Mannose 6-phosphate (R01326, EC 2.7.1.1). Catalysed by hexokinase: 102703260, 102703706, 102707738, 102708539, 102711067, 102713210, 102714644, 102719589, 102720391, 102722808.
2. D-Mannose 6-phosphate <=> D-Mannose 1-phosphate (R01818, EC 5.4.2.8). Catalysed by phosphomannomutase: 102699776.
3. D-Mannose 1-phosphate => GDP-mannose. GTP + D-Mannose 1-phosphate <=> Diphosphate + GDP-mannose (R00885, EC 2.7.7.13). Catalysed by mannose-1-phosphate guanylyltransferase: 102700788, 102706733, 102708196.

UDP-L-Ara biosynthesis, L-Ala => UDP-L-Ala (module M00998, complete in this genome)
1. L-Arabinose => beta-L-Arabinose 1-phosphate. ATP + L-Arabinose <=> ADP + beta-L-Arabinose 1-phosphate (R01754, EC 2.7.1.46). Catalysed by L-arabinokinase: 102703656, 102707412.
2. beta-L-Arabinose 1-phosphate => UDP-L-arabinose. UTP + beta-L-Arabinose 1-phosphate <=> Diphosphate + UDP-L-arabinose (R03077, EC 2.7.7.64). Catalysed by UDP-sugar pyrophosphorylase: 102704348.

GDP-L-Fuc biosynthesis, GDP-Man => GDP-L-Fuc (module M01016, complete in this genome)
1. GDP-mannose => GDP-4-dehydro-6-deoxy-D-mannose. GDP-mannose <=> GDP-4-dehydro-6-deoxy-D-mannose + H2O (R00888, EC 4.2.1.47). Catalysed by GDPmannose 4,6-dehydratase: 102712090.
2. GDP-4-dehydro-6-deoxy-D-mannose => GDP-L-fucose. GDP-L-fucose + NADP+ <=> GDP-4-dehydro-6-deoxy-D-mannose + NADPH + H+ (R05692, EC 1.1.1.271). Catalysed by GDP-L-fucose synthase: 102717627, 102718279.

GDP-L-Fuc biosynthesis, L-Fuc => GDP-L-Fuc (module M01001, complete in this genome)
1. L-Fucose => L-Fucose 1-phosphate. ATP + L-Fucose <=> ADP + L-Fucose 1-phosphate (R03161, EC 2.7.1.52). Catalysed by fucokinase / fucose-1-phosphate guanylyltransferase: 102713062.
2. L-Fucose 1-phosphate => GDP-L-fucose. GTP + L-Fucose 1-phosphate <=> Diphosphate + GDP-L-fucose (R01951, EC 2.7.7.30). Catalysed by fucokinase / fucose-1-phosphate guanylyltransferase: 102713062.

CMP-KDO biosynthesis, ribulose-5P => CMP-KDO (module M00063, partly present)
1. D-Ribulose 5-phosphate => D-Arabinose 5-phosphate. D-Arabinose 5-phosphate <=> D-Ribulose 5-phosphate (R01530, EC 5.3.1.13). Catalysed by arabinose-5-phosphate isomerase: 102711505.
2. D-Arabinose 5-phosphate => 3-Deoxy-D-manno-octulosonate 8-phosphate. 3-Deoxy-D-manno-octulosonate 8-phosphate + Orthophosphate <=> Phosphoenolpyruvate + D-Arabinose 5-phosphate + H2O (R03254, EC 2.5.1.55). Catalysed by 2-dehydro-3-deoxyphosphooctonate aldolase (KDO 8-P synthase): 102704931.
3. 3-Deoxy-D-manno-octulosonate 8-phosphate => 3-Deoxy-D-manno-octulosonate. Reaction R03350. No gene is listed for this step.
4. 3-Deoxy-D-manno-octulosonate => CMP-3-deoxy-D-manno-octulosonate. CTP + 3-Deoxy-D-manno-octulosonate <=> Diphosphate + CMP-3-deoxy-D-manno-octulosonate (R03351, EC 2.7.7.38). Catalysed by 3-deoxy-manno-octulosonate cytidylyltransferase (CMP-KDO synthetase): 102719866.

Further reactions
* D-Fructose 6-phosphate <=> D-Mannose 6-phosphate. D-Mannose 6-phosphate <=> D-Fructose 6-phosphate (R00772, EC 5.3.1.8). Catalysed by mannose-6-phosphate isomerase: 102699629, 102715068.
* N-Acetyl-alpha-D-galactosamine 1-phosphate => UDP-N-acetyl-D-galactosamine. UTP + N-Acetyl-alpha-D-galactosamine 1-phosphate <=> Diphosphate + UDP-N-acetyl-D-galactosamine (R10183, EC 2.7.7.83). Catalysed by UDP-N-acetylglucosamine/UDP-N-acetylgalactosamine diphosphorylase: 102714456, 102718477.
* alpha-D-Galactose 1-phosphate => UDP-alpha-D-galactose. UDP-glucose + alpha-D-Galactose 1-phosphate <=> D-Glucose 1-phosphate + UDP-alpha-D-galactose (R00955, EC 2.7.7.12). Catalysed by UDPglucose--hexose-1-phosphate uridylyltransferase: 102723069.
* UDP-glucuronate <=> UDP-D-galacturonate (R01385, EC 5.1.3.6). Catalysed by UDP-glucuronate 4-epimerase: 102701001, 102705099, 102720403, 102720866, 102721106, 107303961.
* UDP-glucose <=> UDP-alpha-D-galactose (R00291, EC 5.1.3.2). Catalysed by UDP-glucose 4-epimerase: 102702564, 102707243, 102712197, 102715875.
* D-Glucose 1-phosphate => ADP-glucose. ATP + D-Glucose 1-phosphate <=> Diphosphate + ADP-glucose (R00948, EC 2.7.7.27). Catalysed by glucose-1-phosphate adenylyltransferase: 102702130, 102704411, 102713926, 102714462, 102718862, 102721029.
* GDP-mannose <=> GDP-L-galactose (R00889, EC 5.1.3.18). Catalysed by GDP-D-mannose 3', 5'-epimerase: 102714961, 102718679.
* GDP-mannose <=> GDP-L-gulose (R07672, EC 5.1.3.18). Catalysed by GDP-D-mannose 3', 5'-epimerase: 102714961, 102718679.
* alpha-D-Glucose 6-phosphate <=> D-Fructose 6-phosphate (R13199, EC 5.3.1.9). Catalysed by glucose-6-phosphate isomerase: 102700734, 102706554, 102718204.
* UDP-glucose => UDP-6-sulfoquinovose. UDP-glucose + Sulfite <=> UDP-6-sulfoquinovose + H2O (R05775, EC 3.13.1.1). Catalysed by UDP-sulfoquinovose synthase: 102713186.
* UDP-glucuronate => UDP-apiose. UDP-glucuronate <=> UDP-apiose + CO2 (R01386). Catalysed by UDP-apiose/xylose synthase: 102710452.
* UDP-L-arabinose <=> UDP-L-arabinofuranose (R09009, EC 5.4.99.30). Catalysed by reversibly glycosylated polypeptide / UDP-arabinopyranose mutase: 102700879, 102705735, 102720229.
* D-Fructose => D-Fructose 6-phosphate. ATP + D-Fructose <=> ADP + D-Fructose 6-phosphate (R00760, EC 2.7.1.1, 2.7.1.4). Catalysed by hexokinase: 102703260, 102703706, 102707738, 102708539, 102711067, 102713210, 102714644, 102719589, 102720391, 102722808; fructokinase: 102708725, 102716651, 102717270.
* D-Glucosamine => D-Glucosamine 6-phosphate. ATP + D-Glucosamine <=> ADP + D-Glucosamine 6-phosphate (R01961, EC 2.7.1.1). Catalysed by hexokinase: 102703260, 102703706, 102707738, 102708539, 102711067, 102713210, 102714644, 102719589, 102720391, 102722808.
* D-Galacturonate => 1-Phospho-alpha-D-galacturonate. ATP + D-Galacturonate <=> ADP + 1-Phospho-alpha-D-galacturonate (R01980, EC 2.7.1.44). Catalysed by galacturonokinase: 102717980.
* N-Acetyl-D-galactosamine => N-Acetyl-alpha-D-galactosamine 1-phosphate. N-Acetyl-D-galactosamine + ATP <=> N-Acetyl-alpha-D-galactosamine 1-phosphate + ADP (R08967, EC 2.7.1.157). Catalysed by N-acetylgalactosamine kinase: 102720420.

Modules complete in this genome
* UDP-Glc biosynthesis, Glc => UDP-Glc (M00549)
* UDP-GlcNAc biosynthesis, eukaryotes, Fru-6P => UDP-GlcNAc (M00892)
* UDP-L-Ara biosynthesis, L-Ala => UDP-L-Ala (M00998)
* GDP-L-Fuc biosynthesis, GDP-Man => GDP-L-Fuc (M01016)
* UDP-Xyl/L-Ara biosynthesis, UDP-Glc => UDP-Xyl => UDP-L-Ala (M00997)
* UDP-GlcA/GalA biosynthesis, UDP-Glc => UDP-GlcA => UDP-GalA (M00999)
* UDP-L-Rha biosynthesis, UDP-Glc => UDP-L-Rha (M01021)
* UDP-GlcA biosynthesis, myo-inositol => GlcA => UDP-GlcA (M00994)
* UDP-GlcNAc biosynthesis, GlcNAc => UDP-GlcNAc (M01003)
* GDP-Man biosynthesis, Man => GDP-Man (M01015)
* GDP-L-Fuc biosynthesis, L-Fuc => GDP-L-Fuc (M01001)
* GDP-Man biosynthesis, Fru-6P => GDP-Man (M01000)
